Pathway: Biosynthesis of nucleotide sugars - Niallia circulans
KEGG pathway bcir01250
Organism: Niallia circulans (Prokaryotes > Bacteria > Bacilli > Niallia)
Derived from the reference map by orthology, which does not show that the pathway is active here.
Class: Pathway map

UDP-MurNAc biosynthesis, Fru-6P => UDP-MurNAc (module M00995, complete in this genome):
(1) D-Fructose 6-phosphate => D-Glucosamine 6-phosphate. L-Glutamine + D-Fructose 6-phosphate <=> L-Glutamate + D-Glucosamine 6-phosphate (R00768, EC 2.6.1.16). Catalysed by glutamine---fructose-6-phosphate transaminase (isomerizing): glmS (C2I06_19790).
(2) D-Glucosamine 6-phosphate => alpha-D-Glucosamine 1-phosphate. alpha-D-Glucosamine 1-phosphate <=> D-Glucosamine 6-phosphate (R02060, EC 5.4.2.10). Catalysed by phosphoglucosamine mutase: C2I06_19785.
(3) alpha-D-Glucosamine 1-phosphate => N-Acetyl-alpha-D-glucosamine 1-phosphate. Acetyl-CoA + alpha-D-Glucosamine 1-phosphate <=> CoA + N-Acetyl-alpha-D-glucosamine 1-phosphate (R05332, EC 2.3.1.157). Catalysed by bifunctional UDP-N-acetylglucosamine pyrophosphorylase / glucosamine-1-phosphate N-acetyltransferase: glmU (C2I06_19025).
(4) N-Acetyl-alpha-D-glucosamine 1-phosphate => UDP-N-acetyl-alpha-D-glucosamine. UTP + N-Acetyl-alpha-D-glucosamine 1-phosphate <=> Diphosphate + UDP-N-acetyl-alpha-D-glucosamine (R00416, EC 2.7.7.23). Catalysed by bifunctional UDP-N-acetylglucosamine pyrophosphorylase / glucosamine-1-phosphate N-acetyltransferase: glmU.
(5) UDP-N-acetyl-alpha-D-glucosamine => UDP-N-acetyl-3-(1-carboxyvinyl)-D-glucosamine. Phosphoenolpyruvate + UDP-N-acetyl-alpha-D-glucosamine <=> UDP-N-acetyl-3-(1-carboxyvinyl)-D-glucosamine + Orthophosphate (R00660, EC 2.5.1.7). Catalysed by UDP-N-acetylglucosamine 1-carboxyvinyltransferase: murA (C2I06_06470), murA (C2I06_16705), C2I06_16895.
(6) UDP-N-acetyl-3-(1-carboxyvinyl)-D-glucosamine => UDP-N-acetylmuramate. UDP-N-acetylmuramate + NAD+ <=> UDP-N-acetyl-3-(1-carboxyvinyl)-D-glucosamine + NADH + H+ (R03191, EC 1.3.1.98). Catalysed by UDP-N-acetylmuramate dehydrogenase: C2I06_20660. Alternatively: UDP-N-acetylmuramate + NADP+ <=> UDP-N-acetyl-3-(1-carboxyvinyl)-D-glucosamine + NADPH + H+ (R03192, EC 1.3.1.98). Catalysed by UDP-N-acetylmuramate dehydrogenase: C2I06_20660.

UDP-Glc biosynthesis, Glc => UDP-Glc (module M00549, complete in this genome):
(1) alpha-D-Glucose => alpha-D-Glucose 6-phosphate. ATP + alpha-D-Glucose <=> ADP + alpha-D-Glucose 6-phosphate (R01786, EC 2.7.1.2). Catalysed by glucokinase: C2I06_09715, C2I06_15745.
(2) alpha-D-Glucose 6-phosphate => D-Glucose 1-phosphate. D-Glucose 1-phosphate <=> alpha-D-Glucose 6-phosphate (R00959, EC 5.4.2.2). Catalysed by phosphoglucomutase: C2I06_14175.
(3) D-Glucose 1-phosphate => UDP-glucose. UTP + D-Glucose 1-phosphate <=> Diphosphate + UDP-glucose (R00289, EC 2.7.7.9). Catalysed by UTP--glucose-1-phosphate uridylyltransferase: galU (C2I06_14120), galU (C2I06_16460).

UDP-Gal biosynthesis, Gal => UDP-Gal (module M00554, complete in this genome):
(1) alpha-D-Galactose => alpha-D-Galactose 1-phosphate. ATP + alpha-D-Galactose <=> ADP + alpha-D-Galactose 1-phosphate (R01092, EC 2.7.1.6). Catalysed by galactokinase: C2I06_00895.
(2) alpha-D-Galactose 1-phosphate => UDP-alpha-D-galactose. UDP-glucose + alpha-D-Galactose 1-phosphate <=> D-Glucose 1-phosphate + UDP-alpha-D-galactose (R00955, EC 2.7.7.12). Catalysed by UDPglucose--hexose-1-phosphate uridylyltransferase: galT (C2I06_00905).

UDP-Galf biosynthesis, UDP-Glc => UDP-Galf (module M01004, complete in this genome):
(1) UDP-glucose <=> UDP-alpha-D-galactose (R00291, EC 5.1.3.2). Catalysed by UDP-glucose 4-epimerase: galE (C2I06_00900), C2I06_10765, C2I06_13915, galE (C2I06_14150), C2I06_20560.
(2) UDP-alpha-D-galactose <=> UDP-alpha-D-galactofuranose (R00505, EC 5.4.99.9). Catalysed by UDP-galactopyranose mutase: glf (C2I06_22570).

GDP-D-Rha4N biosynthesis, Fru-6P => GDP-D-Rha4N (module M01006, partly present):
(1) D-Fructose 6-phosphate <=> D-Mannose 6-phosphate. D-Mannose 6-phosphate <=> D-Fructose 6-phosphate (R00772, EC 5.3.1.8). Catalysed by mannose-6-phosphate isomerase: C2I06_06650.
(2) D-Mannose 6-phosphate => D-Mannose 1-phosphate. Reaction R01818. No gene is listed for this step.
(3) D-Mannose 1-phosphate => GDP-mannose. GTP + D-Mannose 1-phosphate <=> Diphosphate + GDP-mannose (R00885, EC 2.7.7.13). Catalysed by mannose-1-phosphate guanylyltransferase: C2I06_16060.
(4) GDP-mannose => GDP-4-dehydro-6-deoxy-D-mannose. GDP-mannose <=> GDP-4-dehydro-6-deoxy-D-mannose + H2O (R00888, EC 4.2.1.47). Catalysed by GDPmannose 4,6-dehydratase: gmd (C2I06_16125).
(5) GDP-4-dehydro-6-deoxy-D-mannose => GDP-4-amino-4,6-dideoxy-alpha-D-mannose. Reaction R10460. No gene is listed for this step.

CDP-Abe biosynthesis, Glc-1P => CDP-Abe (module M01030, partly present):
(1) D-Glucose 1-phosphate => CDP-glucose. CTP + D-Glucose 1-phosphate <=> Diphosphate + CDP-glucose (R00956, EC 2.7.7.33). Catalysed by glucose-1-phosphate cytidylyltransferase: C2I06_01060.
(2) CDP-glucose => CDP-4-dehydro-6-deoxy-D-glucose. CDP-glucose <=> CDP-4-dehydro-6-deoxy-D-glucose + H2O (R02426, EC 4.2.1.45). Catalysed by CDP-glucose 4,6-dehydratase: rfbG (C2I06_01075).
(3) CDP-4-dehydro-6-deoxy-D-glucose => CDP-4-dehydro-3,6-dideoxy-D-glucose. Reaction R03391 or R03392. No gene is listed for this step.
(4) CDP-4-dehydro-3,6-dideoxy-D-glucose => CDP-abequose. Reaction R08711. No gene is listed for this step.

Further reactions:
  UDP-N-acetyl-alpha-D-glucosamine => UDP-2-acetamido-2,6-dideoxy-beta-L-arabino-hexos-4-ulose. UDP-N-acetyl-alpha-D-glucosamine <=> UDP-2-acetamido-2,6-dideoxy-beta-L-arabino-hexos-4-ulose + H2O (R09697, EC 4.2.1.115). Catalysed by UDP-N-acetylglucosamine 4,6-dehydratase: C2I06_13975.
  UDP-2,4-bis(acetamido)-2,4,6-trideoxy-beta-L-altropyranose => 2,4-Bis(acetamido)-2,4,6-trideoxy-beta-L-altropyranose. UDP-2,4-bis(acetamido)-2,4,6-trideoxy-beta-L-altropyranose + H2O <=> 2,4-Bis(acetamido)-2,4,6-trideoxy-beta-L-altropyranose + UDP (R09834, EC 3.6.1.57). Catalysed by UDP-2,4-diacetamido-2,4,6-trideoxy-beta-L-altropyranose hydrolase: pseG (C2I06_13925).
  dTDP-glucose => dTDP-4-oxo-6-deoxy-D-glucose. dTDP-glucose <=> dTDP-4-oxo-6-deoxy-D-glucose + H2O (R06513, EC 4.2.1.46). Catalysed by dTDP-glucose 4,6-dehydratase: rfbB (C2I06_14970).
  UDP-N-acetyl-2-amino-2-deoxy-D-glucuronate => UDP-2-acetamido-2-deoxy-alpha-D-ribo-hex-3-uluronate. UDP-N-acetyl-2-amino-2-deoxy-D-glucuronate + NAD+ <=> UDP-2-acetamido-2-deoxy-alpha-D-ribo-hex-3-uluronate + NADH + H+ (R10140, EC 1.1.1.335). Catalysed by UDP-N-acetyl-2-amino-2-deoxyglucuronate dehydrogenase: C2I06_01615, C2I06_02230, C2I06_13815.
  dTDP-4-dehydro-beta-L-rhamnose => dTDP-L-rhamnose. dTDP-L-rhamnose + NADP+ <=> dTDP-4-dehydro-beta-L-rhamnose + NADPH + H+ (R02777, EC 1.1.1.133). Catalysed by dTDP-4-dehydrorhamnose reductase: C2I06_05140.
  UDP-glucose => UDP-glucuronate. UDP-glucose + H2O + 2 NAD+ <=> UDP-glucuronate + 2 NADH + 2 H+ (R00286, EC 1.1.1.22). Catalysed by UDPglucose 6-dehydrogenase: C2I06_14430, C2I06_15960.
  D-Glucose 1-phosphate => ADP-glucose. ATP + D-Glucose 1-phosphate <=> Diphosphate + ADP-glucose (R00948, EC 2.7.7.27). Catalysed by glucose-1-phosphate adenylyltransferase: C2I06_12045, C2I06_12050, C2I06_13885.
  alpha-D-Glucose 6-phosphate <=> D-Fructose 6-phosphate (R13199, EC 5.3.1.9). Catalysed by glucose-6-phosphate isomerase: C2I06_12310.
  UDP-L-arabinose <=> UDP-L-arabinofuranose (R09009, EC 5.4.99.9). Catalysed by UDP-galactopyranose mutase: glf.
  D-Fructose => D-Fructose 6-phosphate. ATP + D-Fructose <=> ADP + D-Fructose 6-phosphate (R00760, EC 2.7.1.4). Catalysed by fructokinase: C2I06_01390, C2I06_12925, C2I06_20765.

Modules complete in this genome:
  UDP-Glc biosynthesis, Glc => UDP-Glc (M00549)
  UDP-Gal biosynthesis, Gal => UDP-Gal (M00554)
  UDP-GlcNAc biosynthesis, prokaryotes, Fru-6P => UDP-GlcNAc (M00909)
  UDP-MurNAc biosynthesis, Fru-6P => UDP-MurNAc (M00995)
  UDP-Galf biosynthesis, UDP-Glc => UDP-Galf (M01004)
